Vitamin B12 metabolism in Bacteroides caccae ATCC 43185
Subsystem of AGORA 1.03 Bacteroides caccae ATCC 43185, a genome-scale metabolic model of Bacteroides caccae ATCC 43185. It holds 5 reactions and 1 gene.

1. Cobinamide adenyltransferase (CBIAT), EC 2.5.1.17
   ATP + Cobinamide + proton <-> Adenosyl cobinamide + triphosphate(5-)  (cytosol)
   Genes: 411901.7.peg.130

2. cob(I)alamin adenosyltransferase (CBLAT), EC 2.5.1.17
   ATP + Cob(I)alamin + proton <-> Adenosylcobalamin + triphosphate(5-)  (cytosol)
   Genes: 411901.7.peg.130

3. Oxygen Independent coproporphyrinogen-III oxidase (CPPPGO2), EC 1.3.98.3, 1.3.99.22
   2 S-Adenosyl-L-methionine + Coproporphyrinogen III -> 2 carbon dioxide + 2 5-Deoxyadenosine + 2 L-methionine + Protoporphyrinogen IX  (cytosol)

4. protoporphyrinogen oxidase (anaerobic) (PPPGO3), EC 1.3.3.4
   3 Fumarate + Protoporphyrinogen IX -> Protoporphyrin + 3 Succinate  (cytosol)

5. cob(I)yrinic acid a,c-diamide adenosyltransferase (CYRDAAT), EC 2.5.1.17
   ATP + Cob(I)yrinate a,c diamide + proton -> Adenosyl cobyrinate diamide + triphosphate(5-)  (cytosol)
   Genes: 411901.7.peg.130